lane122s000607_bin.2.p (franciscozorrilla/soil_auxo): Murein Recycling
Organism: an organism or community that the file does not name
10 reactions and 4 genes.
The model file names no subsystems; reactions are grouped by the subsystem or pathway that their identifiers have in BiGG, VMH, KEGG or MetaCyc, so a group may be only a fragment of its pathway.

- H2O + Three disacharide linked murein units (tetrapeptide crosslinked tetrapeptide (A2pm->D-ala) & tetrapeptide corsslinked tetrapeptide (A2pm->D-ala)) (middle of chain) → Three disacharide linked murein units (tetrapeptide crosslinked tetrapeptide (A2pm->D-ala), one uncrosslinked tetrapaptide) (middle of chain) in the periplasm. Murein D,D-endopeptidase (murein4px4px4p) (periplasm), no gene assigned.
- Three disacharide linked murein units (tetrapeptide crosslinked tetrapeptide (A2pm->D-ala), one uncrosslinked tetrapaptide) (middle of chain) → N-Acetyl-D-glucosamine(anhydrous)N-Acetylmuramyl-tetrapeptide + Two disacharide linked murein units, tetrapeptide corsslinked tetrapeptide (A2pm->D-ala) (middle of chain) in the periplasm. Murein lytic transglycosylase (murein4px4p4p) (periplasm), no gene assigned.
- N-Acetyl-D-glucosamine(anhydrous)N-Acetylmuramyl-tetrapeptide + H2O → D-Alanine + N-Acetyl-D-glucosamine(anhydrous)N-Acetylmuramyl-tripeptide in the periplasm. N-Acetyl-D-glucosamine(anhydrous)N-Acetylmuramyl-tetrapeptide L,D-carboxypeptidase (periplasmic), no gene assigned.
- N-Acetyl-D-glucosamine(anhydrous)N-Acetylmuramyl-tripeptide + H2O → L-alanine-D-glutamate-meso-2,6-diaminoheptanedioate + N-Acetyl-D-glucosamine(anhydrous)N-Acetylmuramic acid in the periplasm. N-Acetyl-D-glucosamine(anhydrous)N-Acetylmuramyl-tripeptide amidase (periplasm), no gene assigned.
- L-alanine-D-glutamate-meso-2,6-diaminoheptanedioate [periplasm] + ATP [cytosol] + H2O [cytosol] → L-alanine-D-glutamate-meso-2,6-diaminoheptanedioate [cytosol] + ADP [cytosol] + H+ [cytosol] + Phosphate [cytosol]. Tripeptide (LalaDgluMdap) transport via ABC system (periplasm), encoded by NODE_211_length_2455_cov_1_343987_3 and NODE_347_length_1988_cov_1_028781_2 and NODE_89_length_3374_cov_1_267213_2.
- L-alanine-D-glutamate-meso-2,6-diaminoheptanedioate + ATP + UDP-N-acetylmuramate → ADP + H+ + Phosphate + UDP-N-acetylmuramoyl-L-alanyl-D-gamma-glutamyl-meso-2,6-diaminopimelate in the cytosol. UDP-N-acetylmuramate:L-alanyl-gamma-D-glutamyl-meso-diaminopimelate ligase, no gene assigned.
- H2O + Two disacharide linked murein units, tetrapeptide corsslinked tetrapeptide (A2pm->D-ala) (middle of chain) → Two linked disacharide tetrapeptide murein units (uncrosslinked, middle of chain) in the periplasm. Murein D,D-endopeptidase (murein4px4p) (periplasm), no gene assigned.
- Two linked disacharide tetrapeptide murein units (uncrosslinked, middle of chain) → 2 N-Acetyl-D-glucosamine(anhydrous)N-Acetylmuramyl-tetrapeptide in the periplasm. Murein lytic transglycosylase (murein4p4p) (periplasm), no gene assigned.
- H2O + Two disacharide linked murein units, pentapeptide corsslinked tripeptide (A2pm->A2pm) (middle of chain) → Two linked disacharide pentapeptide and tripeptide murein units (uncrosslinked, middle of chain) in the periplasm. Murein L,D-endopeptidase (murein5px3p) (periplasm), encoded by NODE_5_length_6469_cov_1_555069_7.
- Two linked disacharide tripeptide murein units (uncrosslinked, middle of chain) → 2 N-Acetyl-D-glucosamine(anhydrous)N-Acetylmuramyl-tripeptide in the periplasm. Murein lytic transglycosylase (murein3p3p) (periplasm), no gene assigned.